AGORA2 Staphylococcus epidermidis NIHLM067: Pyrimidine catabolism
Organism: Staphylococcus epidermidis NIHLM067
13 reactions and 16 genes.

1. ATP:2-deoxy-5-hydroxymethylcytidine-5-diphosphate phosphotransferase (2DOHMC5DPT)
   2-Deoxy-5-hydroxymethylcytidine-5-diphosphate + ATP ⇌ 2-Deoxy-5-hydroxymethylcytidine-5-triphosphate + ADP  (cytosol)
   Genes: ndk [WP_001831235.1]

2. dCTP aminohydrolase (dUMP-forming) (DCTPAH)
   dCTP + 2 Water → dUMP + Ammonium + Diphosphate  (cytosol)
   Genes: cdd [WP_001830967.1] or HMPREF9991_RS07215

3. Deoxycytidine Deaminase (DCYTD), EC 3.5.4.5
   Deoxycytidine + Water + proton → Deoxyuridine + Ammonium  (cytosol)
   Genes: (cdd [WP_001830967.1] or HMPREF9991_RS07215) or HMPREF9991_RS01805

4. Dihydropyrimidinase (5, 6-Dihydrouracil) (DHPM1), EC 3.5.2.2
   5,6-dihydrouracil + Water → N-carbamoyl-beta-alaninate + proton  (cytosol)
   Genes: HMPREF9991_RS03730 or HMPREF9991_RS04950

5. DUTP Diphosphatase (DUTPDP), EC 3.6.1.-, 3.6.1.23, 3.6.1.9
   dUTP + Water → dUMP + proton + Diphosphate  (cytosol)
   Genes: HMPREF9991_RS08665 or (HMPREF9991_RS11160 or EQW00_RS10365 [WP_001832082.1])

6. 5, 6-Dihydrouracil:NAD+ Oxidoreductase (r0236), EC 1.3.1.1
   5,6-dihydrouracil + Nicotinamide adenine dinucleotide → proton + Nicotinamide adenine dinucleotide - reduced + uracil  (cytosol)
   Genes: HMPREF9991_RS08140 or EQW00_RS07430 [WP_001831297.1]

7. Pyrimidine-Nucleoside Phosphorylase (Uracil) (PYNP2r), EC 2.4.2.2, 2.4.2.3
   hydrogenphosphate + Uridine ⇌ alpha-D-Ribose 1-phosphate + uracil  (cytosol)
   Genes: WP_002440546.1 or HMPREF9991_RS02165

8. pyrimidine nucleoside phosphorylase cytosine (PYNP1r), EC 2.4.2.2
   cytosine + alpha-D-Ribose 1-phosphate ⇌ Cytidine + hydrogenphosphate  (cytosol)
   Genes: HMPREF9991_RS02165 or WP_002440546.1

9. Cytidine Deaminase (CYTD), EC 3.5.4.5
   Cytidine + Water + proton → Ammonium + Uridine  (cytosol)
   Genes: (cdd [WP_001830967.1] or HMPREF9991_RS07215) or HMPREF9991_RS01805

10. 5, 6-Dihydrothymine:NAD+ Oxidoreductase (r0330), EC 1.3.1.1
   proton + Nicotinamide adenine dinucleotide - reduced + Thymine → 5,6-dihydrothymine + Nicotinamide adenine dinucleotide  (cytosol)
   Genes: HMPREF9991_RS08140 or EQW00_RS07430 [WP_001831297.1]

11. Dihydropyrimidinase (Dihydrothymine) (DHPM2), EC 3.5.2.2
   5,6-dihydrothymine + Water → 3-Ureidoisobutyrate + proton  (cytosol)
   Genes: HMPREF9991_RS03730 or HMPREF9991_RS04950

12. ATP:Deoxycitidine 5-Phosphotransferase (r0377), EC 2.7.1.74
   ATP + Deoxycytidine → ADP + dCMP + proton  (cytosol)
   Genes: EQW00_RS11010 [WP_001832291.1]

13. dCMP deaminase irreversible (DCMPDAi)
   dCMP + Water + proton → dUMP + Ammonium  (cytosol)
   Genes: HMPREF9991_RS07115 or EQW00_RS06305 [WP_001831274.1]

Genes: ndk, cdd, HMPREF9991_RS07215, HMPREF9991_RS01805, HMPREF9991_RS07115, EQW00_RS06305, HMPREF9991_RS03730, HMPREF9991_RS04950, HMPREF9991_RS08665, HMPREF9991_RS11160, EQW00_RS10365, HMPREF9991_RS02165, WP_002440546.1, HMPREF9991_RS08140, EQW00_RS07430, EQW00_RS11010